One subsystem of filtered-Reactions.tbl (DriesClose/Validation-PaRMMoSaHN), a genome-scale metabolic model of an organism or community that the file does not name: 24 reactions and 3 genes.

reaction | equation | compartment | EC | gene rule | PMID
Succinyl-CoA:acetyl-CoA C-acyltransferase | CoA + 3-Oxoadipyl-CoA -> Acetyl-CoA + Succinyl-CoA | cytosol | 2.3.1.9, 2.3.1.16 | HFBJIN_02335 or HFBJIN_18645 | -
acetyl-CoA:propanoyl-CoA 2-C-acetyltransferase | Acetyl-CoA + Propionyl-CoA <-> CoA + 2-Methylacetoacetyl-CoA | cytosol | 2.3.1.9, 2.3.1.16 | HFBJIN_02335 or HFBJIN_18645 | -
butanoyl-CoA:acetyl-CoA C-butanoyltransferase | Acetyl-CoA + Butyryl-CoA <-> CoA + 3-Oxohexanoyl-CoA | cytosol | 2.3.1.9, 2.3.1.16 | HFBJIN_02335 or HFBJIN_18645 | -
Octanoyl-CoA:acetyl-CoA C-acyltransferase | Acetyl-CoA + Octanoyl-CoA <-> CoA + 3-Oxodecanoyl-CoA | cytosol | 2.3.1.9, 2.3.1.16 | HFBJIN_02335 or HFBJIN_18645 | -
myristoyl-CoA:acetylCoA C-myristoyltransferase | Acetyl-CoA + Myristoyl-CoA <-> CoA + 3-Oxopalmitoyl-CoA | cytosol | 2.3.1.9, 2.3.1.16 | HFBJIN_02335 or HFBJIN_18645 | -
Decanoyl-CoA:acetyl-CoA C-acyltransferase | Acetyl-CoA + Decanoyl-CoA <-> CoA + 3-Oxododecanoyl-CoA | cytosol | 2.3.1.9, 2.3.1.16 | HFBJIN_02335 or HFBJIN_18645 | -
Hexanoyl-CoA:acetyl-CoA C-acyltransferase | Acetyl-CoA + Hexanoyl-CoA <-> CoA + 3-Oxooctanoyl-CoA | cytosol | 2.3.1.9, 2.3.1.16 | HFBJIN_02335 or HFBJIN_18645 | -
rxn03796 | CoA + Benzoyl acetyl-CoA <-> H+ + Acetyl-CoA + Benzoyl-CoA | cytosol | 2.3.1.9, 2.3.1.16 | HFBJIN_02335 or HFBJIN_18645 | -
Acyl-CoA:acetyl-CoA C-acyltransferase | Acetyl-CoA + Acyl-CoA <-> CoA + 3-Oxoacyl-CoA | cytosol | 2.3.1.9, 2.3.1.16 | HFBJIN_02335 or HFBJIN_18645 | -
Lauroyl-CoA:acetyl-CoA C-acyltransferase | Acetyl-CoA + Lauroyl-CoA <-> CoA + 3-Oxotetradecanoyl-CoA | cytosol | 2.3.1.9, 2.3.1.16 | HFBJIN_02335 or HFBJIN_18645 | -
rxn07681 | Acetyl-CoA + OPC6-CoA <-> CoA + 3-Oxo-OPC8-CoA | cytosol | 2.3.1.9, 2.3.1.16 | HFBJIN_02335 or HFBJIN_18645 | -
rxn07685 | Acetyl-CoA + OPC4-CoA <-> CoA + 3-Oxo-OPC6-CoA | cytosol | 2.3.1.9, 2.3.1.16 | HFBJIN_02335 or HFBJIN_18645 | -
rxn07689 | Acetyl-CoA + (+)-7-Isojasmonic acid CoA <-> CoA + 3-Oxo-OPC4-CoA | cytosol | 2.3.1.9, 2.3.1.16 | HFBJIN_02335 or HFBJIN_18645 | -
rxn07727 | Acetyl-CoA + (4Z,7Z,10Z,13Z,16Z,19Z)-Docosahexaenoyl-CoA <-> CoA + (6Z,9Z,12Z,15Z,18Z,21Z)-3-Oxotetracosahexa-6,9,12,15,18,21-enoyl-CoA | cytosol | 2.3.1.9, 2.3.1.16 | HFBJIN_02335 or HFBJIN_18645 | -
rxn07743 | Acetyl-CoA + (4Z,7Z,10Z,13Z,16Z)-Docosapentaenoyl-CoA <-> CoA + (6Z,9Z,12Z,15Z,18Z)-3-Oxotetracosapenta-6,9,12,15,18-enoyl-CoA | cytosol | 2.3.1.9, 2.3.1.16 | HFBJIN_02335 or HFBJIN_18645 | -
7-methyl-3-oxo-6-octenoyl-CoA:acetyl-CoA C-acyltransferase | CoA + 7-Methyl-3-oxo-6-octenoyl-CoA <-> Acetyl-CoA + 5-Methylhex-4-enoyl-CoA | cytosol | 2.3.1.9, 2.3.1.16 | HFBJIN_02335 or HFBJIN_18645 | -
3-methylcrotonyl-CoA:acetyl-CoA C-acyltransferase | CoA + 5-Methyl-3-oxo-4-hexenoyl-CoA <-> H+ + Acetyl-CoA + Dimethylacryloyl-CoA | cytosol | 2.3.1.9, 2.3.1.16 | HFBJIN_02335 or HFBJIN_18645 | -
acetyl-CoA C-acyltransferase, putative / 3-ketoacyl-CoA thiolase, putative | CoA + 3alpha,7alpha-Dihydroxy-5beta-24-oxocholestanoyl-CoA -> Propionyl-CoA + Chenodeoxyglycocholoyl-CoA | cytosol | 2.3.1.9, 2.3.1.16 | HFBJIN_02335 or HFBJIN_18645 | -
3-ketoacyl-CoA thiolase | CoA + 3-Oxostearoyl-CoA -> H+ + Acetyl-CoA + Palmitoyl-CoA | cytosol | 2.3.1.9, 2.3.1.16 | HFBJIN_02335 or HFBJIN_18645 | -
acyl-CoA oxidase (hexadecanoyl-CoA), peroxisomal | O2 + Palmitoyl-CoA -> H2O2 + (2E)-Hexadecenoyl-CoA | cytosol | 1.3.3.6 | HFBJIN_02665 | -
acyl-CoA oxidase (octadecanoyl-CoA), peroxisomal | H+ + O2 + strcoa -> H2O2 + (2E)-Octadecenoyl-CoA | cytosol | 1.3.3.6 | HFBJIN_02665 | -
acyl-CoA oxidase | O2 + Myristoyl-CoA -> H2O2 + (2E)-Tetradecenoyl-CoA | cytosol | 1.3.3.6 | HFBJIN_02665 | -
acyl-CoA oxidase (dodecanoyl-CoA), peroxisomal | O2 + Lauroyl-CoA -> H2O2 + (2E)-Dodecenoyl-CoA | cytosol | 1.3.3.6 | HFBJIN_02665 | -
acyl-CoA oxidase (decanoyl-CoA), peroxisomal | O2 + Decanoyl-CoA -> H2O2 + (2E)-Decenoyl-CoA | cytosol | 1.3.3.6 | HFBJIN_02665 | -

Subsystem: fatty acid beta-oxidation (peroxisome, yeast)